One subsystem of AGORA 1.03 Bacteroides sp. 1_1_14, a genome-scale metabolic model of Bacteroides sp. 1_1_14: 3 reactions and 9 genes.

1. Superoxide Dismutase, EC 1.15.1.1
   2 H+ + 2 superoxide -> Hydrogen peroxide + O2  (cytosol)
   Genes: 469585.3.peg.2357

2. hydrogen peroxide reductase (thioredoxin), EC 1.11.1.15, 1.11.1.16
   Hydrogen peroxide + Reduced thioredoxin -> 2 H2O + Oxidized thioredoxin  (cytosol)
   Genes: 469585.3.peg.1466 or 469585.3.peg.2386 or 469585.3.peg.3431 or 469585.3.peg.427 or 469585.3.peg.859

3. Hydrogen-Peroxide:Hydrogen-Peroxide Oxidoreductase Ec:1.11.1.6
   2 Hydrogen peroxide -> 2 H2O + O2  (cytosol)
   Genes: (469585.3.peg.1060 and 469585.3.peg.1061) or 469585.3.peg.2028

Subsystem: ROS detoxification